One subsystem of KBase model GCF_000005825.2, a genome-scale metabolic model of Alkalihalophilus pseudofirmus OF4: 60 reactions and 85 genes.
The model file names no subsystems; reactions are grouped by the subsystem or pathway that their identifiers have in BiGG, VMH, KEGG or MetaCyc, so a group may be only a fragment of its pathway.

1. Transport of dicarboxylates, extracellular, EC 2.A.56.-.-
   H+ [extracellular space] + Fumarate [extracellular space] <=> H+ [cytosol] + Fumarate [cytosol]
   Genes: BPOF4_RS16170 and BPOF4_RS17660 and BPOF4_RS12655 and BPOF4_RS20570 and BPOF4_RS02315

2. Transport of succinate, extracellular, EC 2.A.56.-.-
   Succinate [extracellular space] + H+ [extracellular space] <=> Succinate [cytosol] + H+ [cytosol]
   Genes: BPOF4_RS16170 and BPOF4_RS17660 and BPOF4_RS12655 and BPOF4_RS20570 and BPOF4_RS02315

3. L-methionine R-oxide transport via ABC system
   H2O [cytosol] + ATP [cytosol] + L-methionine R-oxide [extracellular space] => ADP [cytosol] + Phosphate [cytosol] + H+ [cytosol] + L-methionine R-oxide [cytosol]
   Genes: BPOF4_RS01145 and BPOF4_RS01140 and BPOF4_RS16470 and BPOF4_RS16475

4. Lead (Pb+2) ABC transporter
   H2O [cytosol] + ATP [cytosol] + Pb [cytosol] => ADP [cytosol] + Phosphate [cytosol] + H+ [cytosol] + Pb [extracellular space]
   Genes: BPOF4_RS09900 and BPOF4_RS08535 and BPOF4_RS19415 and BPOF4_RS04100

5. arsenobetaine transport in via proton symport
   H+ [extracellular space] + ARSENOBETAINE [extracellular space] <=> H+ [cytosol] + ARSENOBETAINE [cytosol]
   Genes: BPOF4_RS12690 and BPOF4_RS12545 and BPOF4_RS06300

6. oligopeptide-transporting ATPase, EC 3.6.3.23, 3.A.1.5.-
   H2O [cytosol] + ATP [cytosol] + L-alanylglycine [extracellular space] => ADP [cytosol] + Phosphate [cytosol] + H+ [cytosol] + L-alanylglycine [cytosol]
   Genes: (BPOF4_RS00090 and BPOF4_RS17105 and BPOF4_RS17130) or BPOF4_RS17090 or (BPOF4_RS17135 and BPOF4_RS00095 and BPOF4_RS17110) or BPOF4_RS17125 or (BPOF4_RS00110 and BPOF4_RS06700 and BPOF4_RS17420 and BPOF4_RS17100 and BPOF4_RS08850)

7. Dipeptide transport via ABC system (ala-thr), EC 3.A.1.5.-
   H2O [cytosol] + ATP [cytosol] + ala-L-Thr-L [extracellular space] => ADP [cytosol] + Phosphate [cytosol] + H+ [cytosol] + ala-L-Thr-L [cytosol]
   Genes: (BPOF4_RS00090 and BPOF4_RS17105 and BPOF4_RS17130) or BPOF4_RS17090 or (BPOF4_RS00095 and BPOF4_RS17135 and BPOF4_RS17110) or BPOF4_RS17125 or (BPOF4_RS00110 and BPOF4_RS06700 and BPOF4_RS17420 and BPOF4_RS17100 and BPOF4_RS08850)

8. Dipeptide transport via ABC system (ala-glu), EC 3.A.1.5.-
   H2O [cytosol] + ATP [cytosol] + ala-L-glu-L [extracellular space] => ADP [cytosol] + Phosphate [cytosol] + H+ [cytosol] + ala-L-glu-L [cytosol]
   Genes: (BPOF4_RS00090 and BPOF4_RS17105 and BPOF4_RS17130) or BPOF4_RS17090 or (BPOF4_RS00095 and BPOF4_RS17135 and BPOF4_RS17110) or BPOF4_RS17125 or (BPOF4_RS00110 and BPOF4_RS06700 and BPOF4_RS17420 and BPOF4_RS17100 and BPOF4_RS08850)

9. salicin transport via PEP:Pyr PTS
   Phosphoenolpyruvate [cytosol] + Salicin [extracellular space] <=> Pyruvate [cytosol] + Salicin-6P [cytosol]
   Genes: BPOF4_RS14590

10. Branched chain amino acid:H+ symporter (Leucine)
   H+ [extracellular space] + L-Leucine [extracellular space] <=> H+ [cytosol] + L-Leucine [cytosol]
   Genes: BPOF4_RS15065

11. oligopeptide-transporting ATPase, EC 3.6.3.23, 3.A.1.5.-
   H2O [cytosol] + ATP [cytosol] + Cys-Gly [extracellular space] => ADP [cytosol] + Phosphate [cytosol] + H+ [cytosol] + Cys-Gly [cytosol]
   Genes: (BPOF4_RS00090 and BPOF4_RS17105 and BPOF4_RS17130) or BPOF4_RS17090 or (BPOF4_RS00095 and BPOF4_RS17135 and BPOF4_RS17110) or BPOF4_RS17125 or (BPOF4_RS00110 and BPOF4_RS06700 and BPOF4_RS17420 and BPOF4_RS17100 and BPOF4_RS08850)

12. transport of (r)-3-hydroxybutanoate [extraorganism-cytosol](passive)
   (R)-3-Hydroxybutanoate [extracellular space] <=> (R)-3-Hydroxybutanoate [cytosol]
   Genes: BPOF4_RS05545 and BPOF4_RS08110

13. Ammonia transport via diffusion
   NH3 [extracellular space] <=> NH3 [cytosol]
   Genes: BPOF4_RS18540

14. transport of malonate [extraorganism-cytosol](secondary symport)
   Malonate [extracellular space] + Na+ [extracellular space] <=> Malonate [cytosol] + Na+ [cytosol]
   Genes: BPOF4_RS04120 and BPOF4_RS04125

15. oligopeptide-transporting ATPase, EC 3.6.3.23, 3.A.1.5.-
   H2O [cytosol] + ATP [cytosol] + Gly-Met [extracellular space] => ADP [cytosol] + Phosphate [cytosol] + H+ [cytosol] + Gly-Met [cytosol]
   Genes: (BPOF4_RS00090 and BPOF4_RS17105 and BPOF4_RS17130) or BPOF4_RS17090 or (BPOF4_RS00095 and BPOF4_RS17135 and BPOF4_RS17110) or BPOF4_RS17125 or (BPOF4_RS00110 and BPOF4_RS06700 and BPOF4_RS17420 and BPOF4_RS17100 and BPOF4_RS08850)

16. cytochrome oxidase bo3 (ubiquinol-8: 2.5 protons)
   0.5 O2 [cytosol] + 2.5 H+ [cytosol] + Ubiquinol-8 [cytosol] => H2O [cytosol] + 2.5 H+ [extracellular space] + Ubiquinone-8 [cytosol]
   Genes: (BPOF4_RS01520 and BPOF4_RS02760 and BPOF4_RS01525 and BPOF4_RS02765) or BPOF4_RS14625 or (BPOF4_RS10280 and BPOF4_RS10285)

17. oligopeptide-transporting ATPase, EC 3.6.3.23, 3.A.1.5.-
   H2O [cytosol] + ATP [cytosol] + ala-L-asp-L [extracellular space] => ADP [cytosol] + Phosphate [cytosol] + H+ [cytosol] + ala-L-asp-L [cytosol]
   Genes: (BPOF4_RS00090 and BPOF4_RS17105 and BPOF4_RS17130) or BPOF4_RS17090 or (BPOF4_RS00095 and BPOF4_RS17135 and BPOF4_RS17110) or BPOF4_RS17125 or (BPOF4_RS00110 and BPOF4_RS06700 and BPOF4_RS17420 and BPOF4_RS17100 and BPOF4_RS08850)

18. Branched chain amino acid:H+ symporter (Isoleucine)
   H+ [extracellular space] + L-Isoleucine [extracellular space] <=> H+ [cytosol] + L-Isoleucine [cytosol]
   Genes: BPOF4_RS15065

19. Gly-Phe ABC transporters, EC 3.A.1.5.-
   H2O [cytosol] + ATP [cytosol] + Gly-Phe [extracellular space] => ADP [cytosol] + Phosphate [cytosol] + H+ [cytosol] + Gly-Phe [cytosol]
   Genes: (BPOF4_RS00090 and BPOF4_RS17105 and BPOF4_RS17130) or BPOF4_RS17090 or (BPOF4_RS00095 and BPOF4_RS17135 and BPOF4_RS17110) or BPOF4_RS17125 or (BPOF4_RS00110 and BPOF4_RS06700 and BPOF4_RS17420 and BPOF4_RS17100 and BPOF4_RS08850)

20. ferrichrome transport via ABC system
   H2O [cytosol] + ATP [cytosol] + Ferrichrome [extracellular space] => ADP [cytosol] + Phosphate [cytosol] + H+ [cytosol] + Ferrichrome [cytosol]
   Genes: BPOF4_RS03265 and BPOF4_RS03270 and BPOF4_RS09930 and BPOF4_RS01045

21. Butyro-betaine ABC transport
   H2O [cytosol] + ATP [cytosol] + Butyro-betaine [extracellular space] => ADP [cytosol] + Phosphate [cytosol] + H+ [cytosol] + Butyro-betaine [cytosol]
   Genes: BPOF4_RS08125

22. Gly-Cys ABC transporters, EC 3.A.1.5.-
   H2O [cytosol] + ATP [cytosol] + Gly-Cys [extracellular space] => ADP [cytosol] + Phosphate [cytosol] + H+ [cytosol] + Gly-Cys [cytosol]
   Genes: (BPOF4_RS00090 and BPOF4_RS17105 and BPOF4_RS17130) or BPOF4_RS17090 or (BPOF4_RS00095 and BPOF4_RS17135 and BPOF4_RS17110) or BPOF4_RS17125 or (BPOF4_RS00110 and BPOF4_RS06700 and BPOF4_RS17420 and BPOF4_RS17100 and BPOF4_RS08850)

23. Xanthine ion-coupled transport, EC 2.A.40.-.-
   H+ [extracellular space] + XAN [extracellular space] <=> H+ [cytosol] + XAN [cytosol]
   Genes: BPOF4_RS01025

24. oligopeptide-transporting ATPase, EC 3.6.3.23, 3.A.1.5.-
   H2O [cytosol] + ATP [cytosol] + Gly-Gln [extracellular space] => ADP [cytosol] + Phosphate [cytosol] + H+ [cytosol] + Gly-Gln [cytosol]
   Genes: (BPOF4_RS00090 and BPOF4_RS17105 and BPOF4_RS17130) or BPOF4_RS17090 or (BPOF4_RS17135 and BPOF4_RS00095 and BPOF4_RS17110) or BPOF4_RS17125 or (BPOF4_RS00110 and BPOF4_RS06700 and BPOF4_RS17420 and BPOF4_RS17100 and BPOF4_RS08850)

25. ATP phosphohydrolase (vitamin B12-importing), EC 3.6.3.33
   H2O [cytosol] + ATP [cytosol] + Vitamin B12r [extracellular space] => ADP [cytosol] + Phosphate [cytosol] + H+ [cytosol] + Vitamin B12r [cytosol]
   Genes: BPOF4_RS07185 and BPOF4_RS07180 and BPOF4_RS16195 and BPOF4_RS07175

26. Na+ Glutamine symporter
   L-Glutamine [extracellular space] + Na+ [extracellular space] <=> L-Glutamine [cytosol] + Na+ [cytosol]
   Genes: BPOF4_RS02520

27. Mg2+-importing ATPase, EC 3.6.3.2, 7.2.2.m
   H2O [cytosol] + ATP [cytosol] + Mg [extracellular space] => ADP [cytosol] + Phosphate [cytosol] + H+ [cytosol] + Mg [cytosol]

28. Arsenate transporter
   Arsenate [cytosol] => Arsenate [extracellular space]
   Genes: BPOF4_RS14195 and BPOF4_RS03870

29. Gly-Try ABC transporters, EC 3.A.1.5.-
   H2O [cytosol] + ATP [cytosol] + Gly-Tyr [extracellular space] => ADP [cytosol] + Phosphate [cytosol] + H+ [cytosol] + Gly-Tyr [cytosol]
   Genes: (BPOF4_RS00090 and BPOF4_RS17105 and BPOF4_RS17130) or BPOF4_RS17090 or (BPOF4_RS00095 and BPOF4_RS17135 and BPOF4_RS17110) or BPOF4_RS17125 or (BPOF4_RS00110 and BPOF4_RS06700 and BPOF4_RS17420 and BPOF4_RS17100 and BPOF4_RS08850)

30. Proton sodium antiport
   H+ [cytosol] + Na+ [extracellular space] <=> H+ [extracellular space] + Na+ [cytosol]
   Genes: BPOF4_RS01725 or BPOF4_RS05300 or (BPOF4_RS07005 and BPOF4_RS13390 and BPOF4_RS16395 and BPOF4_RS20645) or (BPOF4_RS13390 and BPOF4_RS07005 and BPOF4_RS16395 and BPOF4_RS06090 and BPOF4_RS20645)

31. Glycine betaine transport via proton symport, reversible, EC 2.A.1.6.-
   H+ [extracellular space] + BET [extracellular space] <=> H+ [cytosol] + BET [cytosol]
   Genes: BPOF4_RS12690 and BPOF4_RS12545 and BPOF4_RS06300

32. arsenobetaine transport in via ABC system
   H2O [cytosol] + ATP [cytosol] + ARSENOBETAINE [extracellular space] => ADP [cytosol] + Phosphate [cytosol] + H+ [cytosol] + ARSENOBETAINE [cytosol]
   Genes: BPOF4_RS08125

33. L-methionine S-oxide transport via ABC system
   H2O [cytosol] + ATP [cytosol] + L-Methionine S-oxide [extracellular space] => ADP [cytosol] + Phosphate [cytosol] + H+ [cytosol] + L-Methionine S-oxide [cytosol]
   Genes: BPOF4_RS01145 and BPOF4_RS01140 and BPOF4_RS16470 and BPOF4_RS16475

34. oligopeptide-transporting ATPase, EC 3.6.3.23, 3.A.1.5.-
   H2O [cytosol] + ATP [cytosol] + Ala-Leu [extracellular space] => ADP [cytosol] + Phosphate [cytosol] + H+ [cytosol] + Ala-Leu [cytosol]
   Genes: (BPOF4_RS00090 and BPOF4_RS17105 and BPOF4_RS17130) or BPOF4_RS17090 or (BPOF4_RS17135 and BPOF4_RS00095 and BPOF4_RS17110) or BPOF4_RS17125 or (BPOF4_RS00110 and BPOF4_RS06700 and BPOF4_RS17420 and BPOF4_RS17100 and BPOF4_RS08850)

35. oligopeptide-transporting ATPase, EC 3.6.3.23
   H2O [cytosol] + ATP [cytosol] + gly-asp-L [extracellular space] => ADP [cytosol] + Phosphate [cytosol] + H+ [cytosol] + gly-asp-L [cytosol]
   Genes: (BPOF4_RS00090 and BPOF4_RS17105 and BPOF4_RS17130) or BPOF4_RS17090 or (BPOF4_RS17135 and BPOF4_RS00095 and BPOF4_RS17110) or BPOF4_RS17125 or (BPOF4_RS00110 and BPOF4_RS06700 and BPOF4_RS17420 and BPOF4_RS17100 and BPOF4_RS08850)

36. nitrate transport in via proton symport
   H+ [extracellular space] + Nitrate [extracellular space] <=> H+ [cytosol] + Nitrate [cytosol]
   Genes: BPOF4_RS16845

37. Hypoxanthine ion-coupled transport
   H+ [extracellular space] + HYXN [extracellular space] <=> H+ [cytosol] + HYXN [cytosol]
   Genes: BPOF4_RS01795

38. Dipeptide transport via ABC system (gly-pro-L), EC 3.A.1.5.-
   H2O [cytosol] + ATP [cytosol] + gly-pro-L [extracellular space] => ADP [cytosol] + Phosphate [cytosol] + H+ [cytosol] + gly-pro-L [cytosol]
   Genes: (BPOF4_RS00090 and BPOF4_RS17105 and BPOF4_RS17130) or BPOF4_RS17090 or (BPOF4_RS00095 and BPOF4_RS17135 and BPOF4_RS17110) or BPOF4_RS17125 or (BPOF4_RS00110 and BPOF4_RS06700 and BPOF4_RS17420 and BPOF4_RS17100 and BPOF4_RS08850)

39. sulfate transport in via proton symport, EC 2.A.53.-.-
   Sulfate [extracellular space] + H+ [extracellular space] <=> Sulfate [cytosol] + H+ [cytosol]
   Genes: BPOF4_RS06495 or (BPOF4_RS09995 and BPOF4_RS05580)

40. Gly-Leu ABC transporters, EC 3.A.1.5.-
   H2O [cytosol] + ATP [cytosol] + Gly-Leu [extracellular space] => ADP [cytosol] + Phosphate [cytosol] + H+ [cytosol] + Gly-Leu [cytosol]
   Genes: (BPOF4_RS00090 and BPOF4_RS17105 and BPOF4_RS17130) or BPOF4_RS17090 or (BPOF4_RS00095 and BPOF4_RS17135 and BPOF4_RS17110) or BPOF4_RS17125 or (BPOF4_RS00110 and BPOF4_RS06700 and BPOF4_RS17420 and BPOF4_RS17100 and BPOF4_RS08850)

41. Biotin ABC transporter
   H2O [cytosol] + ATP [cytosol] + BIOT [extracellular space] => ADP [cytosol] + Phosphate [cytosol] + H+ [cytosol] + BIOT [cytosol]
   Genes: BPOF4_RS16115

42. ABC-type manganese permease complex, EC 3.6.3.35, 3.A.1.15.-, 7.2.2.c
   H2O [cytosol] + ATP [cytosol] + Mn2+ [extracellular space] => ADP [cytosol] + Phosphate [cytosol] + Mn2+ [cytosol] + H+ [cytosol]
   Genes: BPOF4_RS01280 and BPOF4_RS19715 and BPOF4_RS19710 and BPOF4_RS05895 and BPOF4_RS05900 and BPOF4_RS19705

43. O2 transport via diffusion
   O2 [extracellular space] <=> O2 [cytosol]

44. Vitamin ABC transport
   H2O [cytosol] + ATP [cytosol] + Vitamin B12 [extracellular space] => ADP [cytosol] + Phosphate [cytosol] + H+ [cytosol] + Vitamin B12 [cytosol]
   Genes: BPOF4_RS07185 and BPOF4_RS07180 and BPOF4_RS16195 and BPOF4_RS07175

45. choline transport via proton symport
   H+ [extracellular space] + Choline [extracellular space] <=> H+ [cytosol] + Choline [cytosol]
   Genes: BPOF4_RS09945 and BPOF4_RS10725

46. Dipeptide transport via ABC system (gly-glu)
   H2O [cytosol] + ATP [cytosol] + gly-glu-L [extracellular space] => ADP [cytosol] + Phosphate [cytosol] + H+ [cytosol] + gly-glu-L [cytosol]
   Genes: (BPOF4_RS00090 and BPOF4_RS17105 and BPOF4_RS17130) or BPOF4_RS17090 or (BPOF4_RS17135 and BPOF4_RS00095 and BPOF4_RS17110) or BPOF4_RS17125 or (BPOF4_RS00110 and BPOF4_RS06700 and BPOF4_RS17420 and BPOF4_RS17100 and BPOF4_RS08850)

47. L-valine transport in via proton symport
   H+ [extracellular space] + L-Valine [extracellular space] <=> H+ [cytosol] + L-Valine [cytosol]
   Genes: BPOF4_RS15065

48. oligopeptide-transporting ATPase, EC 3.6.3.23, 3.A.1.5.-
   H2O [cytosol] + ATP [cytosol] + Ala-Gln [extracellular space] => ADP [cytosol] + Phosphate [cytosol] + H+ [cytosol] + Ala-Gln [cytosol]
   Genes: (BPOF4_RS00090 and BPOF4_RS17105 and BPOF4_RS17130) or BPOF4_RS17090 or (BPOF4_RS00095 and BPOF4_RS17135 and BPOF4_RS17110) or BPOF4_RS17125 or (BPOF4_RS00110 and BPOF4_RS06700 and BPOF4_RS17420 and BPOF4_RS17100 and BPOF4_RS08850)

49. Uracil permease, EC 2.A.40.-.-
   H+ [extracellular space] + Uracil [extracellular space] <=> H+ [cytosol] + Uracil [cytosol]
   Genes: BPOF4_RS12075

50. Dipeptide transport via ABC system (met-ala), EC 3.A.1.5.-
   H2O [cytosol] + ATP [cytosol] + met-L-ala-L [extracellular space] => ADP [cytosol] + Phosphate [cytosol] + H+ [cytosol] + met-L-ala-L [cytosol]
   Genes: (BPOF4_RS00090 and BPOF4_RS17105 and BPOF4_RS17130) or BPOF4_RS17090 or (BPOF4_RS17135 and BPOF4_RS00095 and BPOF4_RS17110) or BPOF4_RS17125 or (BPOF4_RS00110 and BPOF4_RS06700 and BPOF4_RS17420 and BPOF4_RS17100 and BPOF4_RS08850)

51. Dipeptide transport via ABC system (gly-asn), EC 3.A.1.5.-
   H2O [cytosol] + ATP [cytosol] + gly-asn-L [extracellular space] => ADP [cytosol] + Phosphate [cytosol] + H+ [cytosol] + gly-asn-L [cytosol]
   Genes: (BPOF4_RS00090 and BPOF4_RS17105 and BPOF4_RS17130) or BPOF4_RS17090 or (BPOF4_RS00095 and BPOF4_RS17135 and BPOF4_RS17110) or BPOF4_RS17125 or (BPOF4_RS00110 and BPOF4_RS06700 and BPOF4_RS17420 and BPOF4_RS17100 and BPOF4_RS08850)

52. oligopeptide-transporting ATPase, EC 3.6.3.23, 3.A.1.5.-
   H2O [cytosol] + ATP [cytosol] + Ala-His [extracellular space] => ADP [cytosol] + Phosphate [cytosol] + H+ [cytosol] + Ala-His [cytosol]
   Genes: (BPOF4_RS00090 and BPOF4_RS17105 and BPOF4_RS17130) or BPOF4_RS17090 or (BPOF4_RS00095 and BPOF4_RS17135 and BPOF4_RS17110) or BPOF4_RS17125 or (BPOF4_RS00110 and BPOF4_RS06700 and BPOF4_RS17420 and BPOF4_RS17100 and BPOF4_RS08850)

53. CO2 transporter via diffusion
   CO2 [extracellular space] <=> CO2 [cytosol]

54. transport of 4-hydroxybenzyl alcohol [extraorganism-cytosol](passive)
   4-Hydroxy-benzylalcohol [cytosol] => 4-Hydroxy-benzylalcohol [extracellular space]

55. cobalt transport in/out via permease (no H+)
   Co2+ [extracellular space] => Co2+ [cytosol]

56. chlorideion transport out via diffusion
   Cl- [extracellular space] => Cl- [cytosol]

57. Copper transport via ABC system
   H2O [cytosol] + ATP [cytosol] + Cu2+ [extracellular space] => ADP [cytosol] + Phosphate [cytosol] + Cu2+ [cytosol] + H+ [cytosol]
   Genes: BPOF4_RS09900 and BPOF4_RS08535 and BPOF4_RS19415 and BPOF4_RS04100

58. Copper-transporting ATPase, EC 3.6.3.-, 3.6.3.4, 3.A.3.-.-
   H2O [cytosol] + ATP [cytosol] + Cu2+ [cytosol] => ADP [cytosol] + Phosphate [cytosol] + Cu2+ [extracellular space] + H+ [cytosol]
   Genes: BPOF4_RS09900 and BPOF4_RS08535 and BPOF4_RS19415 and BPOF4_RS04100

59. cytochrome-c oxidase (H+/e- = 2), EC 1.9.3.1
   0.5 O2 [cytosol] + 6 H+ [cytosol] + 2 Cytochrome c2+ [cytosol] <=> H2O [cytosol] + 4 H+ [extracellular space] + 2 Cytochrome c3+ [cytosol]
   Genes: BPOF4_RS12415 and BPOF4_RS12405 and BPOF4_RS12420 and BPOF4_RS12410

60. cytochrome-c reductase (menaquinol 7: 3 protons), EC 1.10.2.2
   H+ [cytosol] + 2 Cytochrome c3+ [cytosol] + mql7 [cytosol] <=> 3 H+ [extracellular space] + 2 Cytochrome c2+ [cytosol] + Menaquinone 7 [cytosol]
   Genes: BPOF4_RS07595 and BPOF4_RS07585 and BPOF4_RS07590

Subsystem: Transport